One subsystem of AGORA2 Enterococcus faecalis B3042, a genome-scale metabolic model of Enterococcus faecalis B3042, version 2.01: 12 reactions and 16 genes.

- N-acetyl-D-glucosamine + ATP → N-acetyl-D-glucosamine 6-phosphate(2-) + ADP + H+ in the cytosol. N-Acetylglucosamine Kinase (EC 2.7.1.59), no gene assigned.
- N-acetyl-D-glucosamine 6-phosphate(2-) + H2O → Acetate + D-Glucosamine 6-phosphate in the cytosol. N-Acetylglucosamine-6-Phosphate Deacetylase (EC 3.5.1.25), encoded by SAE_RS05645 or SAE_RS12075.
- D-Glucosamine 6-phosphate + H2O → D-Fructose 6-phosphate + Ammonium in the cytosol. Glucosamine-6-Phosphate Deaminase (EC 3.5.99.6), encoded by SAE_RS07850 or SAE_RS07925.
- D-Fructose 6-phosphate + L-glutamine → D-Glucosamine 6-phosphate + L-glutamate in the cytosol. Glutamine-Fructose-6-Phosphate Transaminase (EC 2.6.1.16), encoded by 1157362.3.1993.peg.
- N-acetyl-D-mannosamine 6-phosphate(2-) ⇌ N-acetyl-D-glucosamine 6-phosphate(2-) in the cytosol. N-acetylmannosamine 6-phosphate epimerase (EC 5.1.3.9), encoded by SAE_RS08265.
- N-Acetyl-D-glucosamine 1-phosphate + H+ + UTP → Diphosphate + UDP-N-acetyl-alpha-D-glucosamine(2-) in the cytosol. UDP-N-Acetylglucosamine Diphosphorylase (EC 2.7.7.23), encoded by 1157362.3.101_5_4.peg.
- UDP-N-acetyl-alpha-D-glucosamine(2-) ⇌ UDP-N-acetyl-D-mannosamine in the cytosol. UDP-N-acetylglucosamine 2-epimerase (EC 5.1.3.14), encoded by SAE_RS19745.
- UDP-N-acetyl-D-mannosamine + Undecaprenyl diphospho N-acetyl-glucosamine ⇌ N-Acetyl-beta-D-mannosaminyl-1,4-N-acetyl-D- glucosaminyldiphosphoundecaprenol + H+ + UDP in the cytosol. beta-1,4-N-acetylmannosaminyltransferase (EC 2.4.1.187), encoded by SAE_RS11385.
- H2O + UDP-N-acetyl-alpha-D-glucosamine(2-) ⇌ N-acetyl-D-mannosamine + H+ + UDP in the cytosol. UDP-N-acetyl-D-glucosamine 2-epimerase (Hydrolysis) (EC 3.2.1.183, 5.1.3.14, 5.1.3.7), encoded by SAE_RS19745.
- UDP-N-acetyl-alpha-D-glucosamine(2-) ⇌ UDP-N-acetyl-D-galactosamine(2-) in the cytosol. UDP-N-Acetylglucosamine 4-Epimerase (EC 5.1.3.7), encoded by SAE_RS08790 or SAE_RS15835 or SAE_RS10880 or SAE_RS18305.
- Phosphoenolpyruvate + UDP-N-acetyl-alpha-D-glucosamine(2-) ⇌ phosphate + UDP-N-acetyl-3-O-(1-carboxyvinyl)-D-glucosamine in the cytosol. UDP-N-acetylglucosamine 1-carboxyvinyltransferase (EC 2.5.1.7), encoded by SAE_RS11365 or SAE_RS17490.
- UDP-D-galactose(2-) → UDP-D-galacto-1,4-furanose in the cytosol. UDPgalactopyranose mutase (EC 5.4.99.9), encoded by SAE_RS17105.

Subsystem: Aminosugar metabolism